# Butanoate metabolism - Streptococcus pyogenes M1 GAS (serotype M1)
KEGG pathway spy00650
Organism: Streptococcus pyogenes M1 GAS (serotype M1) (Prokaryotes > Bacteria > Bacilli > Streptococcus)
Projected from a reference pathway through KEGG orthologs, so not all of it need apply to this organism.
Class: Metabolism > Carbohydrate metabolism

[Ketone body biosynthesis, acetyl-CoA => acetoacetate/3-hydroxybutyrate/acetone (module M00088, partly present)]
(1) Acetyl-CoA <=> Acetoacetyl-CoA. 2 Acetyl-CoA <=> CoA + Acetoacetyl-CoA (R00238, EC 2.3.1.9). Catalysed by acetyl-CoA C-acetyltransferase: SPy_0140, SPy_0524, atoB (SPy_1637).
(2) Acetoacetyl-CoA + Acetyl-CoA => (S)-3-Hydroxy-3-methylglutaryl-CoA. (S)-3-Hydroxy-3-methylglutaryl-CoA + CoA <=> Acetyl-CoA + H2O + Acetoacetyl-CoA (R01978, EC 2.3.3.10). Catalysed by hydroxymethylglutaryl-CoA synthase: mvaS.2 (SPy_0881).
(3) (S)-3-Hydroxy-3-methylglutaryl-CoA => Acetoacetate + Acetyl-CoA. Reaction R01360. No gene is listed for this step.
(4) Acetoacetate <=> (R)-3-Hydroxybutanoate. (R)-3-Hydroxybutanoate + NAD+ <=> Acetoacetate + NADH + H+ (R01361, EC 1.1.1.30). Catalysed by 3-hydroxybutyrate dehydrogenase: SPy_1640.
(5) From the product of step 3: Acetoacetate => Acetone. Reaction R01366. No gene is listed for this step.

[Further reactions]
  Succinate semialdehyde => Succinate. Succinate semialdehyde + NAD+ + H2O <=> Succinate + NADH + H+ (R00713, EC 1.2.1.16). Catalysed by succinate-semialdehyde dehydrogenase / glutarate-semialdehyde dehydrogenase: gabD (SPy_1067).
  Succinate semialdehyde => Succinate. Succinate semialdehyde + NADP+ + H2O <=> Succinate + NADPH + H+ (R00714, EC 1.2.1.16, 1.2.1.79). Catalysed by succinate-semialdehyde dehydrogenase / glutarate-semialdehyde dehydrogenase: gabD.
  Acetoacetyl-CoA <=> Acetoacetate. Acetoacetyl-CoA + Acetate <=> Acetoacetate + Acetyl-CoA (R01359, EC 2.8.3.8). Catalysed by acetate CoA/acetoacetate CoA-transferase alpha subunit: atoD.2 (SPy_0141), atoD.1 (SPy_1638); acetate CoA/acetoacetate CoA-transferase beta subunit: SPy_0142, atoA (SPy_1639).
  Propan-2-ol <=> Acetone. Propan-2-ol + NAD+ <=> Acetone + NADH + H+ (R10703, EC 1.1.1.-). Catalysed by alcohol dehydrogenase: SPy_1111.
  Pyruvate => Acetyl-CoA. Acetyl-CoA + Formate <=> CoA + Pyruvate (R00212, EC 2.3.1.54). Catalysed by formate C-acetyltransferase: pfl (SPy_1849).
  Butanoyl-CoA <=> Butanoic acid. Butanoyl-CoA + Acetate <=> Butanoic acid + Acetyl-CoA (R01179, EC 2.8.3.8). Catalysed by acetate CoA/acetoacetate CoA-transferase alpha subunit: atoD.2, atoD.1; acetate CoA/acetoacetate CoA-transferase beta subunit: SPy_0142, atoA.
  Glutaconyl-1-CoA => Crotonoyl-CoA. Glutaconyl-1-CoA <=> Crotonoyl-CoA + CO2 (R03028, EC 1.3.8.6, 7.2.4.5). Catalysed by carboxybiotin decarboxylase: SPy_1177, SPy_1184; glutaconyl-CoA/methylmalonyl-CoA decarboxylase subunit gamma: SPy_1176, SPy_1183.
